Biotin metabolism in Campylobacter coli H6
Subsystem of AGORA2 Campylobacter coli H6, a genome-scale metabolic model of Campylobacter coli H6, version 2.01. It holds 15 reactions and 6 genes.

1. 8-amino-7-oxononanoate synthase, EC 2.3.1.47
   L-alanine + proton + Pimeloyl-CoA <=> 8-Amino-7-oxononanoate + Carbon dioxide + Coenzyme A  (cytosol)

2. adenosylmethionine-8-amino-7-oxononanoate transaminase, EC 2.6.1.62
   8-Amino-7-oxononanoate + S-Adenosyl-L-methionine <=> S-Adenosyl-4-methylthio-2-oxobutanoate + 7,8-Diaminononanoate  (cytosol)
   Genes: 887309.3.244.peg

3. dethiobiotin synthase, EC 6.3.3.3
   ATP + Carbon dioxide + 7,8-Diaminononanoate => ADP + Dethiobiotin + 3 proton + hydrogenphosphate  (cytosol)
   Genes: 887309.3.243.peg

4. Biotin synthase, EC 2.8.1.6
   S-Adenosyl-L-methionine + Dethiobiotin + Sulfur => Biotin + 5-Deoxyadenosine + proton + L-methionine  (cytosol)
   Genes: 887309.3.628.peg

5. biotin-carboxyl-carrier-protein:carbon-dioxide ligase (ADP-forming)
   Holocarboxylase (biotin covalent bound to Lys residue of apoC) + ATP + Bicarbonate => ADP + Carboxybiotin-carboxyl-carrier protein + proton + hydrogenphosphate  (cytosol)
   Genes: unknown genes and CCO91_RS06090 and CCO91_RS06095

6. Malonyl-CoA methyltransferase BioC, EC 2.1.1.197
   S-Adenosyl-L-methionine + Malonyl-CoA => S-Adenosyl-L-homocysteine + Malonyl-CoA methyl ester  (cytosol)

7. Malonyl-CoA condensation catalyzed by FabH
   proton + Malonyl-[acyl-carrier protein] + Malonyl-CoA methyl ester => 3-ketoglutaryl-ACP methyl ester + Carbon dioxide + Coenzyme A  (cytosol)

8. 3-ketoacyl-ACP-reductase (FabG)
   3-ketoglutaryl-ACP methyl ester + proton + Nicotinamide adenine dinucleotide phosphate - reduced => 3-hydroxyglutaryl-ACP methyl ester + Nicotinamide adenine dinucleotide phosphate  (cytosol)

9. 3-hydroxyacyl-ACP-dehydratase (FabZ)
   3-hydroxyglutaryl-ACP methyl ester => Enoylglutaryl-ACP methyl ester + Water  (cytosol)

10. Enoyl-ACP-reductase (FabI)
   Enoylglutaryl-ACP methyl ester + proton + Nicotinamide adenine dinucleotide phosphate - reduced => Glutaryl-ACP methyl ester + Nicotinamide adenine dinucleotide phosphate  (cytosol)

11. Glutaryl-ACP condensation catalyzed by FabB or FabF
   Glutaryl-ACP methyl ester + proton + Malonyl-[acyl-carrier protein] => 3-ketopimeloyl-ACP methyl ester + acyl carrier protein + Carbon dioxide  (cytosol)

12. 3-ketoacyl-ACP-reductase (FabG)
   3-ketopimeloyl-ACP methyl ester + proton + Nicotinamide adenine dinucleotide phosphate - reduced => 3-hydroxypimeloyl-ACP methyl ester + Nicotinamide adenine dinucleotide phosphate  (cytosol)

13. 3-hydroxyacyl-ACP-dehydratase (FabZ)
   3-hydroxypimeloyl-ACP methyl ester => Enoylpimeloyl-ACP methyl ester + Water  (cytosol)

14. Enoyl-ACP-reductase (FabI)
   Enoylpimeloyl-ACP methyl ester + proton + Nicotinamide adenine dinucleotide phosphate - reduced => Nicotinamide adenine dinucleotide phosphate + Pimeloyl-ACP methyl ester  (cytosol)

15. Cleavage of ester from pimeloyl-ACP methyl ester (BioH), EC 3.1.1.85
   Water + Pimeloyl-ACP methyl ester => proton + methanol + Pimeloyl-ACP  (cytosol)
   Genes: 887309.3.246_7.peg

Genes: 887309.3.244.peg, CCO91_RS06090, CCO91_RS06095, 887309.3.628.peg, 887309.3.243.peg, 887309.3.246_7.peg